GCA_029023865.1 (dienerlab/2026_strain_course): ethylmalonyl-CoA pathway
Organism: an organism or community that the file does not name
29 reactions and 4 genes.

reaction | equation | compartment | EC | gene rule | PMID
Succinyl-CoA:acetyl-CoA C-acyltransferase | CoA + 3-Oxoadipyl-CoA → Acetyl-CoA + Succinyl-CoA | cytosol | 2.3.1.16, 2.3.1.9 | CP118969_1_609 or CP118969_1_855 | -
Acetyl-CoA:acetyl-CoA C-acetyltransferase | 2 Acetyl-CoA ⇌ CoA + Acetoacetyl-CoA | cytosol | 2.3.1.16, 2.3.1.9 | CP118969_1_609 or CP118969_1_855 | -
(R)-3-Hydroxybutanoyl-CoA:NADP+ oxidoreductase | H+ + NADPH + Acetoacetyl-CoA → NADP + (R)-3-Hydroxybutanoyl-CoA | cytosol | 1.1.1.36 | CP118969_1_1753 or CP118969_1_955 | -
(S)-3-Hydroxybutanoyl-CoA:NADP+ oxidoreductase | 2 H+ + NADPH + Acetoacetyl-CoA → NADP + 3-Hydroxybutanoyl-CoA | cytosol | 1.1.1.36 | CP118969_1_1753 or CP118969_1_955 | -
3_Hydroxybutyryl_CoA_reductase | NAD + M_3_Hydroxybutyryl_CoA ⇌ 2 H+ + NADH + Acetoacetyl-CoA | cytosol | 1.1.1.36 | CP118969_1_1753 or CP118969_1_955 | -
acetyl-CoA:propanoyl-CoA 2-C-acetyltransferase | Acetyl-CoA + Propionyl-CoA ⇌ CoA + 2-Methylacetoacetyl-CoA | cytosol | 2.3.1.16, 2.3.1.9 | CP118969_1_609 or CP118969_1_855 | -
butanoyl-CoA:acetyl-CoA C-butanoyltransferase | Acetyl-CoA + Butyryl-CoA ⇌ CoA + 3-Oxohexanoyl-CoA | cytosol | 2.3.1.16, 2.3.1.9 | CP118969_1_609 or CP118969_1_855 | -
(3R)-3-Hydroxyacyl-CoA:NADP+ oxidoreductase | H+ + NADPH + 3-Oxohexanoyl-CoA ⇌ NADP + (R)-Hydroxyhexanoyl-CoA | cytosol | 1.1.1.36 | CP118969_1_1753 or CP118969_1_955 | -
Octanoyl-CoA:acetyl-CoA C-acyltransferase | Acetyl-CoA + Octanoyl-CoA ⇌ CoA + 3-Oxodecanoyl-CoA | cytosol | 2.3.1.16, 2.3.1.9 | CP118969_1_609 or CP118969_1_855 | -
(3R)-3-Hydroxyacyl-CoA:NADP+ oxidoreductase | H+ + NADPH + 3-Oxodecanoyl-CoA ⇌ NADP + (R)-Hydroxydecanoyl-CoA | cytosol | 1.1.1.36 | CP118969_1_1753 or CP118969_1_955 | -
myristoyl-CoA:acetylCoA C-myristoyltransferase | Acetyl-CoA + Myristoyl-CoA ⇌ CoA + 3-Oxopalmitoyl-CoA | cytosol | 2.3.1.16, 2.3.1.9 | CP118969_1_609 or CP118969_1_855 | -
Decanoyl-CoA:acetyl-CoA C-acyltransferase | Acetyl-CoA + Decanoyl-CoA ⇌ CoA + 3-Oxododecanoyl-CoA | cytosol | 2.3.1.16, 2.3.1.9 | CP118969_1_609 or CP118969_1_855 | -
(R)-Hydroxyacyl-CoA:NADP oxidoreductase | H+ + NADPH + 3-Oxododecanoyl-CoA ⇌ NADP + (R)-3-Hydroxydodecanoyl-CoA | cytosol | 1.1.1.36 | CP118969_1_1753 or CP118969_1_955 | -
Hexanoyl-CoA:acetyl-CoA C-acyltransferase | Acetyl-CoA + Hexanoyl-CoA ⇌ CoA + 3-Oxooctanoyl-CoA | cytosol | 2.3.1.16, 2.3.1.9 | CP118969_1_609 or CP118969_1_855 | -
(3R)-3-Hydroxyacyl-CoA:NADP+ oxidoreductase | H+ + NADPH + 3-Oxooctanoyl-CoA ⇌ NADP + (R)-Hydroxyoctanoyl-CoA | cytosol | 1.1.1.36 | CP118969_1_1753 or CP118969_1_955 | -
rxn03796 | CoA + Benzoyl acetyl-CoA ⇌ H+ + Acetyl-CoA + Benzoyl-CoA | cytosol | 2.3.1.16, 2.3.1.9 | CP118969_1_609 or CP118969_1_855 | -
Acyl-CoA:acetyl-CoA C-acyltransferase | Acetyl-CoA + Acyl-CoA ⇌ CoA + 3-Oxoacyl-CoA | cytosol | 2.3.1.16, 2.3.1.9 | CP118969_1_609 or CP118969_1_855 | -
(3R)-3-Hydroxyacyl-CoA:NADP+ oxidoreductase | NADP + (R)-3-Hydroxyacyl-CoA ⇌ H+ + NADPH + 3-Oxoacyl-CoA | cytosol | 1.1.1.36 | - | -
Lauroyl-CoA:acetyl-CoA C-acyltransferase | Acetyl-CoA + Lauroyl-CoA ⇌ CoA + 3-Oxotetradecanoyl-CoA | cytosol | 2.3.1.16, 2.3.1.9 | CP118969_1_609 or CP118969_1_855 | -
(3R)-3-Hydroxyacyl-CoA:NADP+ oxidoreductase | H+ + NADPH + 3-Oxotetradecanoyl-CoA ⇌ NADP + (R)-3-hydroxytetradecanoyl-coa | cytosol | 1.1.1.36 | CP118969_1_1753 or CP118969_1_955 | -
rxn07681 | Acetyl-CoA + OPC6-CoA ⇌ CoA + 3-Oxo-OPC8-CoA | cytosol | 2.3.1.16, 2.3.1.9 | CP118969_1_609 or CP118969_1_855 | -
rxn07685 | Acetyl-CoA + OPC4-CoA ⇌ CoA + 3-Oxo-OPC6-CoA | cytosol | 2.3.1.16, 2.3.1.9 | CP118969_1_609 or CP118969_1_855 | -
rxn07689 | Acetyl-CoA + (+)-7-Isojasmonic acid CoA ⇌ CoA + 3-Oxo-OPC4-CoA | cytosol | 2.3.1.16, 2.3.1.9 | CP118969_1_609 or CP118969_1_855 | -
rxn07727 | Acetyl-CoA + (4Z,7Z,10Z,13Z,16Z,19Z)-Docosahexaenoyl-CoA ⇌ CoA + (6Z,9Z,12Z,15Z,18Z,21Z)-3-Oxotetracosahexa-6,9,12,15,18,21-enoyl-CoA | cytosol | 2.3.1.16, 2.3.1.9 | CP118969_1_609 or CP118969_1_855 | -
rxn07743 | Acetyl-CoA + (4Z,7Z,10Z,13Z,16Z)-Docosapentaenoyl-CoA ⇌ CoA + (6Z,9Z,12Z,15Z,18Z)-3-Oxotetracosapenta-6,9,12,15,18-enoyl-CoA | cytosol | 2.3.1.16, 2.3.1.9 | CP118969_1_609 or CP118969_1_855 | -
7-methyl-3-oxo-6-octenoyl-CoA:acetyl-CoA C-acyltransferase | CoA + 7-Methyl-3-oxo-6-octenoyl-CoA ⇌ Acetyl-CoA + 5-Methylhex-4-enoyl-CoA | cytosol | 2.3.1.16, 2.3.1.9 | CP118969_1_609 or CP118969_1_855 | -
3-methylcrotonyl-CoA:acetyl-CoA C-acyltransferase | CoA + 5-Methyl-3-oxo-4-hexenoyl-CoA ⇌ H+ + Acetyl-CoA + Dimethylacryloyl-CoA | cytosol | 2.3.1.16, 2.3.1.9 | CP118969_1_609 or CP118969_1_855 | -
acetyl-CoA C-acyltransferase, putative / 3-ketoacyl-CoA thiolase, putative | CoA + 3alpha,7alpha-Dihydroxy-5beta-24-oxocholestanoyl-CoA → Propionyl-CoA + Chenodeoxyglycocholoyl-CoA | cytosol | 2.3.1.16, 2.3.1.9 | CP118969_1_609 or CP118969_1_855 | -
3-ketoacyl-CoA thiolase | CoA + 3-Oxostearoyl-CoA → H+ + Acetyl-CoA + Palmitoyl-CoA | cytosol | 2.3.1.16, 2.3.1.9 | CP118969_1_609 or CP118969_1_855 | -

Genes: CP118969_1_609, CP118969_1_855, CP118969_1_1753, CP118969_1_955